AGORA 1.03 Brevibacterium casei S18: Glycerophospholipid metabolism
Organism: Brevibacterium casei S18
139 reactions and 24 genes.

- 1-acyl-sn-glycerol 3-phosphate(2-) + Dodecanoyl-ACP (n-C12:0ACP) => acyl carrier protein + 1,2-didodecanoyl-sn-glycerol 3-phosphate in the cytosol. 1-tetradecanoyl-sn-glycerol 3-phosphate O-acyltransferase (n-C12:0) (EC 2.3.1.51), encoded by g.25726.CDS.660 or g.25726.CDS.1112 or g.25726.CDS.1929.
- 2-methylbutanoyl-CoA(4-) + acyl carrier protein <=> 2-methylbutanoyl-ACP,2-methylbutyryl-ACP + CoA in the cytosol. 2-methylbutanoyl-CoA[acyl-carrier-protein] transferase, encoded by g.25726.CDS.991.
- 14-methyl-hexa-decanoyl-ACP + CoA <=> acyl carrier protein + fa12coa,Anteiso-C17:0 CoA Anteisoheptadecanoyl-CoA in the cytosol. 14-methyl-hexa-decanoyl-ACP[acyl-carrier-protein] transferase, encoded by g.25726.CDS.991.
- 12-methyl-tetra-decanoyl-ACP + CoA <=> acyl carrier protein + fa4coa,Anteiso-C15:0 CoA Anteisopentadecanoyl-CoA in the cytosol. 12-methyl-tetra-decanoyl-ACP[acyl-carrier-protein] transferase, encoded by g.25726.CDS.991.
- acyl carrier protein + isobutyryl-CoA(4-) <=> 2-methylpropionyl-ACP,isobutyryl-ACP + CoA in the cytosol. 2-methylpropionyl-CoA[acyl-carrier-protein] transferase, encoded by g.25726.CDS.991.
- 14-methyl-pentadecanoyl-ACP + CoA <=> acyl carrier protein + fa6coa,Iso-C16:0 CoA Isohexadecanoyl-CoA in the cytosol. 14-methyl-pentadecanoyl-ACP[acyl-carrier-protein] transferase, encoded by g.25726.CDS.991.
- 15-methyl-hexa-decanoyl-ACP + CoA <=> acyl carrier protein + fa11coa, Iso-C17:0 CoA Isoheptadecanoyl-CoA in the cytosol. 15-methyl-hexa-decanoyl-ACP[acyl-carrier-protein] transferase, encoded by g.25726.CDS.991.
- 13-methyl-tetra-decanoyl-ACP + CoA <=> acyl carrier protein + fa3coa,Iso-C15:0 CoA Isopentadecanoyl-CoA in the cytosol. 13-methyl-tetra-decanoyl-ACP[acyl-carrier-protein] transferase, encoded by g.25726.CDS.991.
- 12-methyl-tridecanoyl-ACP + CoA <=> acyl carrier protein + fa1coa,Iso-C14:0 CoA Isotetradecanoyl-CoA in the cytosol. 12-methyl-tridecanoyl-ACP[acyl-carrier-protein] transferase, encoded by g.25726.CDS.991.
- acyl carrier protein + Isovaleryl-CoA <=> 3-methylbutanoyl-ACP,isovaleryl-ACP + CoA in the cytosol. 3-methylbutanoyl-CoA[acyl-carrier-protein] transferase, encoded by g.25726.CDS.991.
- CoA + Palmitoyl-ACP (n-C16:0ACP) <=> acyl carrier protein + Palmitoyl-CoA (n-C16:0CoA) in the cytosol. hexadecanoyl-ACP[acyl-carrier-protein] transferase, encoded by g.25726.CDS.991.
- CoA + Octadecanoyl-ACP (n-C18:0ACP) <=> acyl carrier protein + Stearoyl-CoA (n-C18:0CoA) in the cytosol. stearyl-ACP[acyl-carrier-protein] transferase, encoded by g.25726.CDS.991.
- CoA + Myristoyl-ACP (n-C14:0ACP) <=> acyl carrier protein + Tetradecanoyl-CoA (n-C14:0CoA) in the cytosol. tetradecanoyl-ACP[acyl-carrier-protein] transferase, encoded by g.25726.CDS.991.
- 1-tetradecanoyl-sn-glycerol 3-phosphate + Tetradecanoyl-CoA (n-C14:0CoA) => CoA + 1,2-ditetradecanoyl-sn-glycerol 3-phosphate in the cytosol. myristoyl-1-acylglycerol-3-phosphate O-acyltransferase, encoded by g.25726.CDS.1929 or g.25726.CDS.1112 or g.25726.CDS.660.
- CTP + H+ + 1,2-ditetradecanoyl-sn-glycerol 3-phosphate => CDP-1,2-ditetradecanoylglycerol + Diphosphate in the cytosol. CDP-diacylglycerol synthetase (n-C14:0) (EC 2.7.7.41), encoded by g.25726.CDS.1417.
- CDP-1,2-ditetradecanoylglycerol + Glycerol 3-phosphate => CMP + H+ + Phosphatidylglycerophosphate (ditetradecanoyl, n-C14:0) in the cytosol. Phosphatidylglycerol synthase (n-C14:0), encoded by g.25726.CDS.907 or g.25726.CDS.2267 or g.25726.CDS.1210.
- CDP-1,2-ditetradecanoylglycerol + L-serine => CMP + H+ + phosphatidylserine (ditetradecanoyl, n-C14:0) in the cytosol. Phosphatidylserine syntase (n-C14:0), no gene assigned.
- H+ + phosphatidylserine (ditetradecanoyl, n-C14:0) => CO2 + phosphatidylethanolamine (ditetradecanoyl, n-C14:0) in the cytosol. Phosphatidylserine decarboxylase (n-C14:0), no gene assigned.
- 1-octadecanoyl-sn-glycerol 3-phosphate + Stearoyl-CoA (n-C18:0CoA) => CoA + 1,2-dioctadecanoyl-sn-glycerol 3-phosphate in the cytosol. stearoyl-1-acylglycerol-3-phosphate O-acyltransferase, encoded by g.25726.CDS.1929 or g.25726.CDS.660 or g.25726.CDS.1112.
- CTP + H+ + 1,2-dioctadecanoyl-sn-glycerol 3-phosphate => CDP-1,2-dioctadecanoylglycerol + Diphosphate in the cytosol. CDP-diacylglycerol synthetase (n-C18:0) (EC 2.7.7.41), encoded by g.25726.CDS.1417.
- CDP-1,2-dioctadecanoylglycerol + Glycerol 3-phosphate => CMP + H+ + Phosphatidylglycerophosphate (dioctadecanoyl, n-C18:0) in the cytosol. Phosphatidylglycerol synthase (n-C18:0) (EC 2.7.8.5), encoded by g.25726.CDS.1210 or g.25726.CDS.2267 or g.25726.CDS.907.
- H2O + Phosphatidylglycerophosphate (dioctadecanoyl, n-C18:0) => Phosphatidylglycerol (dioctadecanoyl, n-C18:0) + phosphate in the cytosol. phosphatidylglycerol phosphate phosphatase (n-C18:0) (EC 3.1.3.27), encoded by unknown gene.
- 2 Phosphatidylglycerol (dioctadecanoyl, n-C18:0) <=> cardiolipin (tetraoctadecanoyl, n-C18:0) + Glycerol in the cytosol. stearoyl-cardiolipin synthase, encoded by g.25726.CDS.2725 or g.25726.CDS.3015.
- 2 Phosphatidylglycerol (ditetradecanoyl, n-C14:0) <=> cardiolipin (tetratetradecanoyl, n-C14:0) + Glycerol in the cytosol. myristoyl-cardiolipin synthase, encoded by g.25726.CDS.3015 or g.25726.CDS.2725.
- 2 Phosphatidylglycerol (dihexadecanoyl, n-C16:0) <=> cardiolipin (tetrahexadecanoyl, n-C16:0) + Glycerol in the cytosol. palmitoyl-cardiolipin synthase, encoded by g.25726.CDS.2725 or g.25726.CDS.3015.
- 2 Phosphatidylglycerol (12-methyl-tetradecanoyl, anteiso-C15) <=> cardiolipin (12-methyl-tetradecanoyl, anteiso-C15) + Glycerol in the cytosol. anteisopentadecanoyl-cardiolipin synthase, encoded by g.25726.CDS.2725 or g.25726.CDS.3015.
- 2 Phosphatidylglycerol (14-methyl-hexadecanoyl, anteiso-C17) <=> cardiolipin (14-methyl-hexadecanoyl, anteiso-C17) + Glycerol in the cytosol. anteisoheptadecanoyl-cardiolipin synthase, encoded by g.25726.CDS.3015 or g.25726.CDS.2725.
- 2 Phosphatidylglycerol (12-methyltridecanoyl, iso-C14) <=> cardiolipin (12-methyl-tridecanoyl, iso-C14) + Glycerol in the cytosol. isotetradecanoyl-cardiolipin synthase, encoded by g.25726.CDS.2725 or g.25726.CDS.3015.
- 2 Phosphatidylglycerol (13-methyltetradecanoyl, iso-C15) <=> cardiolipin (13-methyl-tetradecanoyl, iso-C15) + Glycerol in the cytosol. isopentadecanoyl-cardiolipin synthase, encoded by g.25726.CDS.3015 or g.25726.CDS.2725.
- 2 Phosphatidylglycerol (14-methylpentadecanoyl, iso-C16) <=> cardiolipin (14-methyl-pentadecanoyl, iso-C16) + Glycerol in the cytosol. isohexadecanoyl-cardiolipin synthase, encoded by g.25726.CDS.3015 or g.25726.CDS.2725.
- 2 Phosphatidylglycerol (15-methyl-hexadecanoyl, iso-C17) <=> cardiolipin (15-methyl-hexadecanoyl, iso-C17) + Glycerol in the cytosol. isoheptadecanoyl-cardiolipin synthase, encoded by g.25726.CDS.3015 or g.25726.CDS.2725.
- Glycerol + NAD+ => glycerone + H+ + NADH in the cytosol. Glycerol dehydrogenase (EC 1.1.1.6), encoded by g.25726.CDS.299 or g.25726.CDS.299.
- ATP + glycerone => ADP + Dihydroxyacetone phosphate + H+ in the cytosol. dihydroxyacetone kinase (EC 2.7.1.29), encoded by g.25726.CDS.2197.
- Dihydroxyacetone phosphate + H2O => glycerone + phosphate in the cytosol. Alkaline Phosphatase (EC 3.1.3, 3.1.3.1, 3.1.3.2), encoded by g.25726.CDS.2875.
- Glycerol 3-phosphate + NAD+ <=> Dihydroxyacetone phosphate + H+ + NADH in the cytosol. Glycerol-3-Phosphate Dehydrogenase (NAD) (EC 1.1.1.8, 1.1.1.94), encoded by g.25726.CDS.1182 or g.25726.CDS.1182.
- Glycerol 3-phosphate + NADP+ <=> Dihydroxyacetone phosphate + H+ + NADPH in the cytosol. glycerol-3-phosphate dehydrogenase (NADP) (EC 1.1.1.94), encoded by g.25726.CDS.1182 or g.25726.CDS.1182.
- ATP + Glycerol => ADP + Glycerol 3-phosphate + H+ in the cytosol. Glycerol Kinase (EC 2.7.1.30), encoded by g.25726.CDS.2567.
- Glycerol 3-phosphate + Myristoyl-ACP (n-C14:0ACP) => 1-tetradecanoyl-sn-glycerol 3-phosphate + acyl carrier protein in the cytosol. glycerol-3-phosphate acyltransferase (C14:0) (EC 2.3.1.15), no gene assigned.
- 1-tetradecanoyl-sn-glycerol 3-phosphate + Myristoyl-ACP (n-C14:0ACP) => acyl carrier protein + 1,2-ditetradecanoyl-sn-glycerol 3-phosphate in the cytosol. 1-tetradecanoyl-sn-glycerol 3-phosphate O-acyltransferase (n-C14:0) (EC 2.3.1.51), encoded by g.25726.CDS.660 or g.25726.CDS.1112 or g.25726.CDS.1929.
- 1-tetradecanoyl-sn-glycerol 3-phosphate + H2O => Glycerol 3-phosphate + H+ + tetradecanoate (n-C14:0) in the cytosol. Lysophospholipase L1 (2-acylglycerophosphotidate, n-C14:0), encoded by g.25726.CDS.2264 or g.25726.CDS.2551.
- Glycerol 3-phosphate + Octadecanoyl-ACP (n-C18:0ACP) => 1-octadecanoyl-sn-glycerol 3-phosphate + acyl carrier protein in the cytosol. glycerol-3-phosphate acyltransferase (C18:0) (EC 2.3.1.15), no gene assigned.
- 1-octadecanoyl-sn-glycerol 3-phosphate + Octadecanoyl-ACP (n-C18:0ACP) => acyl carrier protein + 1,2-dioctadecanoyl-sn-glycerol 3-phosphate in the cytosol. 1-octadecanoyl-sn-glycerol 3-phosphate O-acyltransferase (n-C18:0) (EC 2.3.1.51), encoded by g.25726.CDS.1929 or g.25726.CDS.660 or g.25726.CDS.1112.
- 1-octadecanoyl-sn-glycerol 3-phosphate + H2O => Glycerol 3-phosphate + H+ + octadecanoate (n-C18:0) in the cytosol. Lysophospholipase L1 (2-acylglycerophosphotidate, n-C18:0), encoded by g.25726.CDS.2551 or g.25726.CDS.2264.
- fa12coa,Anteiso-C17:0 CoA Anteisoheptadecanoyl-CoA + Glycerol 3-phosphate => 1-anteisoheptadecanoyl-sn-glycerol 3-phosphate (14-methyl-hexadecanoyl, anteiso-C17) + CoA in the cytosol. anteisoheptadecanoyl-glycerol-3-phosphate O-acyltransferase, encoded by unknown gene.
- 1-anteisoheptadecanoyl-sn-glycerol 3-phosphate (14-methyl-hexadecanoyl, anteiso-C17) + fa12coa,Anteiso-C17:0 CoA Anteisoheptadecanoyl-CoA => CoA + 1,2-dianteisoheptadecanoyl-sn-glycerol 3-phosphate (14-methyl-hexadecanoyl, anteiso-C17) in the cytosol. anteisoheptadecanoyl-1-acylglycerol-3-phosphate O-acyltransferase, encoded by g.25726.CDS.1929 or g.25726.CDS.1112 or g.25726.CDS.660.
- CTP + H+ + 1,2-dianteisoheptadecanoyl-sn-glycerol 3-phosphate (14-methyl-hexadecanoyl, anteiso-C17) => CDP-1,2-dianteisoheptadecanoylglycerol (14-methyl-hexadecanoyl, anteiso-C17) + Diphosphate in the cytosol. anteisoheptadecanoyl-phosphatidate cytidylyltransferase, encoded by g.25726.CDS.1417.
- CDP-1,2-dianteisoheptadecanoylglycerol (14-methyl-hexadecanoyl, anteiso-C17) + Glycerol 3-phosphate => CMP + H+ + Phosphatidylglycerophosphate (14-methyl-hexadecanoyl, anteiso-C17) in the cytosol. anteisoheptadecanoyl-CDPdiacylglycerolsn-glycerol-3-phosphate 3-phosphatidyltransferase, encoded by g.25726.CDS.1210 or g.25726.CDS.907 or g.25726.CDS.2267.
- H2O + Phosphatidylglycerophosphate (14-methyl-hexadecanoyl, anteiso-C17) => Phosphatidylglycerol (14-methyl-hexadecanoyl, anteiso-C17) + phosphate in the cytosol. anteisoheptadecanoyl-Phosphatidylglycerophosphate phosphohydrolase, encoded by unknown gene.
- CDP-1,2-dianteisoheptadecanoylglycerol (14-methyl-hexadecanoyl, anteiso-C17) + L-serine => CMP + H+ + Phosphatidylserine (14-methyl-hexadecanoyl, anteiso-C17) in the cytosol. anteisoheptadecanoyl-CDPdiacylglycerol-serine O-phosphatidyltransferase, encoded by unknown gene.
- H+ + Phosphatidylserine (14-methyl-hexadecanoyl, anteiso-C17) => CO2 + Phosphatidylethanolamine (14-methyl-hexadecanoyl, anteiso-C17) in the cytosol. anteisoheptadecanoyl-phosphatidylserine decarboxylase, encoded by unknown gene.
- Glycerol 3-phosphate + fa11coa, Iso-C17:0 CoA Isoheptadecanoyl-CoA => 1-isoheptadecanoyl-sn-glycerol 3-phosphate (15-methyl-hexadecanoyl, iso-C17) + CoA in the cytosol. isoheptadecanoyl-glycerol-3-phosphate O-acyltransferase, encoded by unknown gene.
- 1-isoheptadecanoyl-sn-glycerol 3-phosphate (15-methyl-hexadecanoyl, iso-C17) + fa11coa, Iso-C17:0 CoA Isoheptadecanoyl-CoA => CoA + 1,2-diisoheptadecanoyl-sn-glycerol 3-phosphate (15-methyl-hexadecanoyl, iso-C17) in the cytosol. isoheptadecanoyl-1-acylglycerol-3-phosphate O-acyltransferase, encoded by g.25726.CDS.1112 or g.25726.CDS.660 or g.25726.CDS.1929.
- CTP + H+ + 1,2-diisoheptadecanoyl-sn-glycerol 3-phosphate (15-methyl-hexadecanoyl, iso-C17) => CDP-1,2-diisoheptadecanoylglycerol (15-methyl-hexadecanoyl, iso-C17) + Diphosphate in the cytosol. isoheptadecanoyl-phosphatidate cytidylyltransferase, encoded by g.25726.CDS.1417.
- CDP-1,2-diisoheptadecanoylglycerol (15-methyl-hexadecanoyl, iso-C17) + Glycerol 3-phosphate => CMP + H+ + Phosphatidylglycerophosphate (15-methyl-hexadecanoyl, iso-C17) in the cytosol. isoheptadecanoyl-CDPdiacylglycerolsn-glycerol-3-phosphate 3-phosphatidyltransferase, encoded by g.25726.CDS.1210 or g.25726.CDS.907 or g.25726.CDS.2267.
- H2O + Phosphatidylglycerophosphate (15-methyl-hexadecanoyl, iso-C17) => Phosphatidylglycerol (15-methyl-hexadecanoyl, iso-C17) + phosphate in the cytosol. isoheptadecanoyl-Phosphatidylglycerophosphate phosphohydrolase, encoded by unknown gene.
- CDP-1,2-diisoheptadecanoylglycerol (15-methyl-hexadecanoyl, iso-C17) + L-serine => CMP + H+ + Phosphatidylserine (15-methyl-hexadecanoyl, iso-C17) in the cytosol. isoheptadecanoyl-CDPdiacylglycerol-serine O-phosphatidyltransferase, encoded by unknown gene.
- H+ + Phosphatidylserine (15-methyl-hexadecanoyl, iso-C17) => CO2 + Phosphatidylethanolamine (15-methyl-hexadecanoyl, iso-C17) in the cytosol. isoheptadecanoyl-phosphatidylserine decarboxylase, encoded by unknown gene.
- CTP + Glycerol 3-phosphate + H+ => CDPglycerol + Diphosphate in the cytosol. glycerol-3-phosphate cytidylyltransferase (EC 2.7.7.39), encoded by g.25726.CDS.510.
- FAD + Glycerol 3-phosphate => Dihydroxyacetone phosphate + FADH2 in the cytosol. glycerol 3 phosphate dehydrogenase FAD irreversible, encoded by g.25726.CDS.2558.
- CDP-1,2-didodecanoylglycerol + Glycerol 3-phosphate => CMP + H+ + Phosphatidylglycerophosphate (didodecanoyl, n-C12:0) in the cytosol. Phosphatidylglycerol synthase (n-C12:0) (EC 2.7.8.5), encoded by g.25726.CDS.907 or g.25726.CDS.2267 or g.25726.CDS.1210.
- CDP-1,2-ditetradec-7-enoylglycerol + Glycerol 3-phosphate => CMP + H+ + Phosphatidylglycerophosphate (ditetradec-7-enoyl, n-C14:1) in the cytosol. Phosphatidylglycerol synthase (n-C14:1), encoded by g.25726.CDS.1210 or g.25726.CDS.907 or g.25726.CDS.2267.
- CDP-1,2-dihexadecanoylglycerol + Glycerol 3-phosphate => CMP + H+ + Phosphatidylglycerophosphate (dihexadecanoyl, n-C16:0) in the cytosol. Phosphatidylglycerol synthase (n-C16:0) (EC 2.7.8.5), encoded by g.25726.CDS.1210 or g.25726.CDS.2267 or g.25726.CDS.907.
- CDP-1,2-dihexadec-9-enoylglycerol + Glycerol 3-phosphate => CMP + H+ + Phosphatidylglycerophosphate (dihexadec-9-enoyl, n-C16:1) in the cytosol. Phosphatidylglycerol synthase (n-C16:1) (EC 2.7.8.5), encoded by g.25726.CDS.1210 or g.25726.CDS.907 or g.25726.CDS.2267.
- CDP-1,2-dioctadec-11-enoylglycerol + Glycerol 3-phosphate => CMP + H+ + Phosphatidylglycerophosphate (dioctadec-11-enoyl, n-C18:1) in the cytosol. Phosphatidylglycerol synthase (n-C18:1) (EC 2.7.8.5), encoded by g.25726.CDS.2267 or g.25726.CDS.907 or g.25726.CDS.1210.
- CDP-1,2-dianteisopentadecanoylglycerol (12-methyl-tetradecanoyl, anteiso-C15) + Glycerol 3-phosphate => CMP + H+ + Phosphatidylglycerophosphate (12-methyl-tetradecanoyl, anteiso-C15) in the cytosol. anteisopentadecanoyl-CDPdiacylglycerolsn-glycerol-3-phosphate 3-phosphatidyltransferase, encoded by g.25726.CDS.907 or g.25726.CDS.2267 or g.25726.CDS.1210.
- CDP-1,2-diisotetradecanoylglycerol (12-methyl-tridecanoyl, iso-C14) + Glycerol 3-phosphate => CMP + H+ + Phosphatidylglycerophosphate (12-methyltridecanoyl, iso-C14) in the cytosol. isotetradecanoyl-CDPdiacylglycerolsn-glycerol-3-phosphate 3-phosphatidyltransferase, encoded by g.25726.CDS.907 or g.25726.CDS.2267 or g.25726.CDS.1210.
- CDP-1,2-diisopentadecanoylglycerol (13-methyl-tetradecanoyl, iso-C15) + Glycerol 3-phosphate => CMP + H+ + Phosphatidylglycerophosphate (13-methyltetradecanoyl, iso-C15) in the cytosol. isopentadecanoyl-CDPdiacylglycerolsn-glycerol-3-phosphate 3-phosphatidyltransferase, encoded by g.25726.CDS.2267 or g.25726.CDS.907 or g.25726.CDS.1210.
- CDP-1,2-diisohexadecanoylglycerol (14-methyl-pentadecanoyl, iso-C16) + Glycerol 3-phosphate => CMP + H+ + Phosphatidylglycerophosphate (14-methylpentadecanoyl, iso-C16) in the cytosol. isohexadecanoyl-CDPdiacylglycerolsn-glycerol-3-phosphate 3-phosphatidyltransferase, encoded by g.25726.CDS.907 or g.25726.CDS.2267 or g.25726.CDS.1210.
- CDP-1,2-dioctadecanoylglycerol + L-serine => CMP + H+ + phosphatidylserine (dioctadecanoyl, n-C18:0) in the cytosol. Phosphatidylserine syntase (n-C18:0) (EC 2.7.8.8), encoded by unknown gene.
- H+ + phosphatidylserine (dioctadecanoyl, n-C18:0) => CO2 + phosphatidylethanolamine (dioctadecanoyl, n-C18:0) in the cytosol. Phosphatidylserine decarboxylase (n-C18:0) (EC 4.1.1.65), encoded by unknown gene.
- 1-hexadecanoyl-sn-glycerol 3-phosphate + Palmitoyl-CoA (n-C16:0CoA) => CoA + 1,2-dihexadecanoyl-sn-glycerol 3-phosphate in the cytosol. palmitoyl-1-acylglycerol-3-phosphate O-acyltransferase, encoded by g.25726.CDS.1929 or g.25726.CDS.660 or g.25726.CDS.1112.
- CTP + H+ + 1,2-dihexadecanoyl-sn-glycerol 3-phosphate => CDP-1,2-dihexadecanoylglycerol + Diphosphate in the cytosol. CDP-diacylglycerol synthetase (n-C16:0) (EC 2.7.7.41), encoded by g.25726.CDS.1417.
- CDP-1,2-dihexadecanoylglycerol + L-serine => CMP + H+ + phosphatidylserine (dihexadecanoyl, n-C16:0) in the cytosol. Phosphatidylserine syntase (n-C16:0) (EC 2.7.8.8), no gene assigned.
- H+ + phosphatidylserine (dihexadecanoyl, n-C16:0) => CO2 + phosphatidylethanolamine (dihexadecanoyl, n-C16:0) in the cytosol. Phosphatidylserine decarboxylase (n-C16:0) (EC 4.1.1.65), no gene assigned.
- 1-isotetradecanoyl-sn-glycerol 3-phosphate (12-methyl-tridecanoyl, iso-C14) + fa1coa,Iso-C14:0 CoA Isotetradecanoyl-CoA => CoA + H+ + 1,2-diisotetradecanoyl-sn-glycerol 3-phosphate (12-methyl-tridecanoyl, iso-C14) in the cytosol. isotetradecanoyl-1-acylglycerol-3-phosphate O-acyltransferase, encoded by g.25726.CDS.1112 or g.25726.CDS.660 or g.25726.CDS.1929.
- CTP + H+ + 1,2-diisotetradecanoyl-sn-glycerol 3-phosphate (12-methyl-tridecanoyl, iso-C14) => CDP-1,2-diisotetradecanoylglycerol (12-methyl-tridecanoyl, iso-C14) + Diphosphate in the cytosol. isotetradecanoyl-phosphatidate cytidylyltransferase, encoded by g.25726.CDS.1417.
- 1-isopentadecanoyl-sn-glycerol 3-phosphate (13-methyl-tetradecanoyl, iso-C15) + fa3coa,Iso-C15:0 CoA Isopentadecanoyl-CoA => CoA + H+ + 1,2-diisopentadecanoyl-sn-glycerol 3-phosphate (13-methyl-tetradecanoyl, iso-C15) in the cytosol. isopentadecanoyl-1-acylglycerol-3-phosphate O-acyltransferase, encoded by g.25726.CDS.1112 or g.25726.CDS.660 or g.25726.CDS.1929.
- CTP + H+ + 1,2-diisopentadecanoyl-sn-glycerol 3-phosphate (13-methyl-tetradecanoyl, iso-C15) => CDP-1,2-diisopentadecanoylglycerol (13-methyl-tetradecanoyl, iso-C15) + Diphosphate in the cytosol. isopentadecanoyl-phosphatidate cytidylyltransferase, encoded by g.25726.CDS.1417.
- 1-isohexadecanoyl-sn-glycerol 3-phosphate (14-methyl-pentadecanoyl, iso-C16) + fa6coa,Iso-C16:0 CoA Isohexadecanoyl-CoA => CoA + H+ + 1,2-diisohexadecanoyl-sn-glycerol 3-phosphate (14-methyl-pentadecanoyl, iso-C16) in the cytosol. isohexadecanoyl-1-acylglycerol-3-phosphate O-acyltransferase, encoded by g.25726.CDS.660 or g.25726.CDS.1112 or g.25726.CDS.1929.
- CTP + H+ + 1,2-diisohexadecanoyl-sn-glycerol 3-phosphate (14-methyl-pentadecanoyl, iso-C16) => CDP-1,2-diisohexadecanoylglycerol (14-methyl-pentadecanoyl, iso-C16) + Diphosphate in the cytosol. isohexadecanoyl-phosphatidate cytidylyltransferase, encoded by g.25726.CDS.1417.
- 1-anteisopentadecanoyl-sn-glycerol 3-phosphate (12-methyl-tetradecanoyl, anteiso-C15) + fa4coa,Anteiso-C15:0 CoA Anteisopentadecanoyl-CoA => CoA + H+ + 1,2-dianteisopentadecanoyl-sn-glycerol 3-phosphate (12-methyl-tetradecanoyl, anteiso-C15) in the cytosol. anteisopentadecanoyl-1-acylglycerol-3-phosphate O-acyltransferase, encoded by g.25726.CDS.1929 or g.25726.CDS.660 or g.25726.CDS.1112.
- CTP + H+ + 1,2-dianteisopentadecanoyl-sn-glycerol 3-phosphate (12-methyl-tetradecanoyl, anteiso-C15) => CDP-1,2-dianteisopentadecanoylglycerol (12-methyl-tetradecanoyl, anteiso-C15) + Diphosphate in the cytosol. anteisopentadecanoyl-phosphatidate cytidylyltransferase, encoded by g.25726.CDS.1417.
- CTP + H+ + 1,2-didodecanoyl-sn-glycerol 3-phosphate => CDP-1,2-didodecanoylglycerol + Diphosphate in the cytosol. CDP-diacylglycerol synthetase (n-C12:0) (EC 2.7.7.41), encoded by g.25726.CDS.1417.
- CDP-1,2-didodecanoylglycerol + L-serine => CMP + H+ + phosphatidylserine (didodecanoyl, n-C12:0) in the cytosol. Phosphatidylserine syntase (n-C12:0) (EC 2.7.8.8), no gene assigned.
- H+ + phosphatidylserine (didodecanoyl, n-C12:0) => CO2 + phosphatidylethanolamine (didodecanoyl, n-C12:0) in the cytosol. Phosphatidylserine decarboxylase (n-C12:0) (EC 4.1.1.65), no gene assigned.
- 1-tetradec-7-enoyl-sn-glycerol 3-phosphate + cis-tetradec-7-enoyl-[acyl-carrier protein] (n-C14:1) => acyl carrier protein + 1,2-ditetradec-7-enoyl-sn-glycerol 3-phosphate in the cytosol. 1-tetradec-7-enoyl-sn-glycerol 3-phosphate O-acyltransferase (n-C14:1) (EC 2.3.1.51), encoded by g.25726.CDS.1929 or g.25726.CDS.1112 or g.25726.CDS.660.
- CTP + H+ + 1,2-ditetradec-7-enoyl-sn-glycerol 3-phosphate => CDP-1,2-ditetradec-7-enoylglycerol + Diphosphate in the cytosol. CDP-diacylglycerol synthetase (n-C14:1) (EC 2.7.7.41), encoded by g.25726.CDS.1417.
- 1-hexadecanoyl-sn-glycerol 3-phosphate + Palmitoyl-ACP (n-C16:0ACP) => acyl carrier protein + 1,2-dihexadecanoyl-sn-glycerol 3-phosphate in the cytosol. 1-hexadecanoyl-sn-glycerol 3-phosphate O-acyltransferase (n-C16:0) (EC 2.3.1.51), encoded by g.25726.CDS.1112 or g.25726.CDS.660 or g.25726.CDS.1929.
- 1-hexadec-9-enoyl-sn-glycerol 3-phosphate + cis-hexadec-9-enoyl-[acyl-carrier protein] (n-C16:1) => acyl carrier protein + 1,2-dihexadec-9-enoyl-sn-glycerol 3-phosphate in the cytosol. 1-hexadec-7-enoyl-sn-glycerol 3-phosphate O-acyltransferase (n-C16:1) (EC 2.3.1.51), encoded by g.25726.CDS.1929 or g.25726.CDS.660 or g.25726.CDS.1112.
- CTP + H+ + 1,2-dihexadec-9-enoyl-sn-glycerol 3-phosphate => CDP-1,2-dihexadec-9-enoylglycerol + Diphosphate in the cytosol. CDP-diacylglycerol synthetase (n-C16:1) (EC 2.7.7.41), encoded by g.25726.CDS.1417.
- 1-octadec-11-enoyl-sn-glycerol 3-phosphate + cis-octadec-11-enoyl-[acyl-carrier protein] (n-C18:1) => acyl carrier protein + 1,2-dioctadec-11-enoyl-sn-glycerol 3-phosphate in the cytosol. 1-octadec-7-enoyl-sn-glycerol 3-phosphate O-acyltransferase (n-C18:1) (EC 2.3.1.51), encoded by g.25726.CDS.1112 or g.25726.CDS.660 or g.25726.CDS.1929.
- CTP + H+ + 1,2-dioctadec-11-enoyl-sn-glycerol 3-phosphate => CDP-1,2-dioctadec-11-enoylglycerol + Diphosphate in the cytosol. CDP-diacylglycerol synthetase (n-C18:1) (EC 2.7.7.41), encoded by g.25726.CDS.1417.
- CDP-1,2-dioctadec-11-enoylglycerol + L-serine => CMP + H+ + phosphatidylserine (dioctadec-11-enoyl, n-C18:1) in the cytosol. Phosphatidylserine syntase (n-C18:1) (EC 2.7.8.8), no gene assigned.
- H+ + phosphatidylserine (dioctadec-11-enoyl, n-C18:1) => CO2 + phosphatidylethanolamine (dioctadec-11-enoyl, n-C18:1) in the cytosol. Phosphatidylserine decarboxylase (n-C18:1) (EC 4.1.1.65), no gene assigned.
- S-Adenosyl-L-homocysteine + H2O => Adenine + S-Ribosyl-L-homocysteine in the cytosol. S-adenosylhomocysteine nucleosidase (EC 3.2.2.9), no gene assigned.
- sn-Glycero-3-phosphocholine + H2O => Choline + Glycerol 3-phosphate + H+ in the cytosol. Glycerophosphodiester Phosphodiesterase (Glycerophosphocholine) (EC 3.1.4.2, 3.1.4.46), encoded by g.25726.CDS.2934 or g.25726.CDS.1133 or g.25726.CDS.986 or g.25726.CDS.112.
- 1-acyl-sn-glycerol 3-phosphate(2-) + H2O => laurate + Glycerol 3-phosphate + H+ in the cytosol. Lysophospholipase L1 (2-acylglycerophosphotidate, n-C12:0), encoded by g.25726.CDS.2264 or g.25726.CDS.2551.
- 1-tetradec-7-enoyl-sn-glycerol 3-phosphate + H2O => Glycerol 3-phosphate + H+ + tetradecenoate (n-C14:1) in the cytosol. Lysophospholipase L1 (2-acylglycerophosphotidate, n-C14:1), encoded by g.25726.CDS.2264 or g.25726.CDS.2551.
- 1-hexadecanoyl-sn-glycerol 3-phosphate + H2O => Glycerol 3-phosphate + H+ + Hexadecanoate (n-C16:0) in the cytosol. Lysophospholipase L1 (2-acylglycerophosphotidate, n-C16:0), encoded by g.25726.CDS.2264 or g.25726.CDS.2551.
- 1-hexadec-9-enoyl-sn-glycerol 3-phosphate + H2O => Glycerol 3-phosphate + H+ + Hexadecenoate (n-C16:1) in the cytosol. Lysophospholipase L1 (2-acylglycerophosphotidate, n-C16:1), encoded by g.25726.CDS.2551 or g.25726.CDS.2264.
- 1-octadec-11-enoyl-sn-glycerol 3-phosphate + H2O => Glycerol 3-phosphate + H+ + octadecenoate (n-C18:1) in the cytosol. Lysophospholipase L1 (2-acylglycerophosphotidate, n-C18:1), encoded by g.25726.CDS.2264 or g.25726.CDS.2551.
- 1-Acyl-sn-glycero-3-phosphoethanolamine (n-C12:0) + H2O => laurate + sn-Glycero-3-phosphoethanolamine + H+ in the cytosol. Lysophospholipase L1 (2-acylglycerophosphoethanolamine, n-C12:0), encoded by g.25726.CDS.2551 or g.25726.CDS.2264.
- sn-Glycero-3-phosphoethanolamine + H2O => Ethanolamine + Glycerol 3-phosphate + H+ in the cytosol. Glycerophosphodiester phosphodiesterase (Glycerophosphoethanolamine) (EC 3.1.4.2, 3.1.4.46), encoded by g.25726.CDS.1133 or g.25726.CDS.2934 or g.25726.CDS.112 or g.25726.CDS.986.
- 1-Acyl-sn-glycero-3-phosphoethanolamine (n-C14:0) + H2O => sn-Glycero-3-phosphoethanolamine + H+ + tetradecanoate (n-C14:0) in the cytosol. Lysophospholipase L1 (2-acylglycerophosphoethanolamine, n-C14:0), encoded by g.25726.CDS.2264 or g.25726.CDS.2551.
- 1-Acyl-sn-glycero-3-phosphoethanolamine (n-C14:1) + H2O => sn-Glycero-3-phosphoethanolamine + H+ + tetradecenoate (n-C14:1) in the cytosol. Lysophospholipase L1 (2-acylglycerophosphoethanolamine, n-C14:1), encoded by g.25726.CDS.2264 or g.25726.CDS.2551.
- 1-Acyl-sn-glycero-3-phosphoethanolamine (n-C16:0) + H2O => sn-Glycero-3-phosphoethanolamine + H+ + Hexadecanoate (n-C16:0) in the cytosol. Lysophospholipase L1 (2-acylglycerophosphoethanolamine, n-C16:0), encoded by g.25726.CDS.2264 or g.25726.CDS.2551.
- 1-Acyl-sn-glycero-3-phosphoethanolamine (n-C16:1) + H2O => sn-Glycero-3-phosphoethanolamine + H+ + Hexadecenoate (n-C16:1) in the cytosol. Lysophospholipase L1 (2-acylglycerophosphoethanolamine, n-C16:1), encoded by g.25726.CDS.2264 or g.25726.CDS.2551.
- 1-Acyl-sn-glycero-3-phosphoethanolamine (n-C18:0) + H2O => sn-Glycero-3-phosphoethanolamine + H+ + octadecanoate (n-C18:0) in the cytosol. Lysophospholipase L1 (2-acylglycerophosphoethanolamine, n-C18:0), encoded by g.25726.CDS.2264 or g.25726.CDS.2551.
- 1-Acyl-sn-glycero-3-phosphoethanolamine (n-C18:1) + H2O => sn-Glycero-3-phosphoethanolamine + H+ + octadecenoate (n-C18:1) in the cytosol. Lysophospholipase L1 (2-acylglycerophosphoethanolamine, n-C18:1), encoded by g.25726.CDS.2264 or g.25726.CDS.2551.
- 1-Acyl-sn-glycero-3-phosphoglycerol (n-C12:0) + H2O => laurate + Glycerophosphoglycerol + H+ in the cytosol. Lysophospholipase L1 (2-acylglycerophosphoglycerol, n-C12:0), encoded by g.25726.CDS.2551 or g.25726.CDS.2264.
- Glycerophosphoglycerol + H2O => Glycerol 3-phosphate + Glycerol + H+ in the cytosol. Glycerophosphodiester phosphodiesterase (Glycerophosphoglycerol) (EC 3.1.4.46), encoded by g.25726.CDS.1133 or g.25726.CDS.2934 or g.25726.CDS.986 or g.25726.CDS.112.
- 1-Acyl-sn-glycero-3-phosphoglycerol (n-C14:0) + H2O => Glycerophosphoglycerol + H+ + tetradecanoate (n-C14:0) in the cytosol. Lysophospholipase L1 (2-acylglycerophosphoglycerol, n-C14:0), encoded by g.25726.CDS.2264 or g.25726.CDS.2551.
- 1-Acyl-sn-glycero-3-phosphoglycerol (n-C14:1) + H2O => Glycerophosphoglycerol + H+ + tetradecenoate (n-C14:1) in the cytosol. Lysophospholipase L1 (2-acylglycerophosphoglycerol, n-C14:1), encoded by g.25726.CDS.2264 or g.25726.CDS.2551.
- 1-Acyl-sn-glycero-3-phosphoglycerol (n-C16:0) + H2O => Glycerophosphoglycerol + H+ + Hexadecanoate (n-C16:0) in the cytosol. Lysophospholipase L1 (2-acylglycerophosphoglycerol, n-C16:0), encoded by g.25726.CDS.2551 or g.25726.CDS.2264.
- 1-Acyl-sn-glycero-3-phosphoglycerol (n-C16:1) + H2O => Glycerophosphoglycerol + H+ + Hexadecenoate (n-C16:1) in the cytosol. Lysophospholipase L1 (2-acylglycerophosphoglycerol, n-C16:1), encoded by g.25726.CDS.2551 or g.25726.CDS.2264.
- 1-Acyl-sn-glycero-3-phosphoglycerol (n-C18:0) + H2O => Glycerophosphoglycerol + H+ + octadecanoate (n-C18:0) in the cytosol. Lysophospholipase L1 (2-acylglycerophosphoglycerol, n-C18:0), encoded by g.25726.CDS.2551 or g.25726.CDS.2264.
- 1-Acyl-sn-glycero-3-phosphoglycerol (n-C18:1) + H2O => Glycerophosphoglycerol + H+ + octadecenoate (n-C18:1) in the cytosol. Lysophospholipase L1 (2-acylglycerophosphoglycerol, n-C18:1), encoded by g.25726.CDS.2551 or g.25726.CDS.2264.
- 2-dodecanoyl-sn-glycerol 3-phosphate + H2O => laurate + Glycerol 3-phosphate + 2 H+ in the cytosol. Lysophospholipase L2 (2-acylglycerophosphotidate, n-C12:0) (EC 3.1.1.5), encoded by g.25726.CDS.2551 or g.25726.CDS.2264.
- 2-tetradecanoyl-sn-glycerol 3-phosphate + H2O => Glycerol 3-phosphate + 2 H+ + tetradecanoate (n-C14:0) in the cytosol. Lysophospholipase L2 (2-acylglycerophosphotidate, n-C14:0) (EC 3.1.1.5), encoded by g.25726.CDS.2264 or g.25726.CDS.2551.
- 2-tetradec-7-enoyl-sn-glycerol 3-phosphate + H2O => Glycerol 3-phosphate + 2 H+ + tetradecenoate (n-C14:1) in the cytosol. Lysophospholipase L2 (2-acylglycerophosphotidate, n-C14:1) (EC 3.1.1.5), encoded by g.25726.CDS.2264 or g.25726.CDS.2551.
- 2-hexadecanoyl-sn-glycerol 3-phosphate + H2O => Glycerol 3-phosphate + 2 H+ + Hexadecanoate (n-C16:0) in the cytosol. Lysophospholipase L2 (2-acylglycerophosphotidate, n-C16:0) (EC 3.1.1.5), encoded by g.25726.CDS.2264 or g.25726.CDS.2551.
- 2-hexadec-9-enoyl-sn-glycerol 3-phosphate + H2O => Glycerol 3-phosphate + 2 H+ + Hexadecenoate (n-C16:1) in the cytosol. Lysophospholipase L2 (2-acylglycerophosphotidate, n-C16:1), encoded by g.25726.CDS.2264 or g.25726.CDS.2551.
- 2-octadecanoyl-sn-glycerol 3-phosphate + H2O => Glycerol 3-phosphate + 2 H+ + octadecanoate (n-C18:0) in the cytosol. Lysophospholipase L2 (2-acylglycerophosphotidate, n-C18:0) (EC 3.1.1.5), encoded by g.25726.CDS.2551 or g.25726.CDS.2264.
- 2-octadec-11-enoyl-sn-glycerol 3-phosphate + H2O => Glycerol 3-phosphate + 2 H+ + octadecenoate (n-C18:1) in the cytosol. Lysophospholipase L2 (2-acylglycerophosphotidate, n-C18:1), encoded by g.25726.CDS.2264 or g.25726.CDS.2551.
- 2-Acyl-sn-glycero-3-phosphoethanolamine (n-C12:0) + H2O => laurate + sn-Glycero-3-phosphoethanolamine + H+ in the cytosol. Lysophospholipase L2 (2-acylglycerophosphoethanolamine, n-C12:0), encoded by g.25726.CDS.2551 or g.25726.CDS.2264.
- 2-Acyl-sn-glycero-3-phosphoethanolamine (n-C14:0) + H2O => sn-Glycero-3-phosphoethanolamine + H+ + tetradecanoate (n-C14:0) in the cytosol. Lysophospholipase L2 (2-acylglycerophosphoethanolamine, n-C14:0), encoded by g.25726.CDS.2264 or g.25726.CDS.2551.
- 2-Acyl-sn-glycero-3-phosphoethanolamine (n-C14:1) + H2O => sn-Glycero-3-phosphoethanolamine + H+ + tetradecenoate (n-C14:1) in the cytosol. Lysophospholipase L2 (2-acylglycerophosphoethanolamine, n-C14:1), encoded by g.25726.CDS.2551 or g.25726.CDS.2264.
- 2-Acyl-sn-glycero-3-phosphoethanolamine (n-C16:0) + H2O => sn-Glycero-3-phosphoethanolamine + H+ + Hexadecanoate (n-C16:0) in the cytosol. Lysophospholipase L2 (2-acylglycerophosphoethanolamine, n-C16:0) (EC 3.1.1.5), encoded by g.25726.CDS.2264 or g.25726.CDS.2551.
- 2-Acyl-sn-glycero-3-phosphoethanolamine (n-C16:1) + H2O => sn-Glycero-3-phosphoethanolamine + H+ + Hexadecenoate (n-C16:1) in the cytosol. Lysophospholipase L2 (2-acylglycerophosphoethanolamine, n-C16:1), encoded by g.25726.CDS.2264 or g.25726.CDS.2551.
- 2-Acyl-sn-glycero-3-phosphoethanolamine (n-C18:0) + H2O => sn-Glycero-3-phosphoethanolamine + H+ + octadecanoate (n-C18:0) in the cytosol. Lysophospholipase L2 (2-acylglycerophosphoethanolamine, n-C18:0) (EC 3.1.1.5), encoded by g.25726.CDS.2551 or g.25726.CDS.2264.
- 2-Acyl-sn-glycero-3-phosphoethanolamine (n-C18:1) + H2O => sn-Glycero-3-phosphoethanolamine + H+ + octadecenoate (n-C18:1) in the cytosol. Lysophospholipase L2 (2-acylglycerophosphoethanolamine, n-C18:1), encoded by g.25726.CDS.2264 or g.25726.CDS.2551.
- 2-Acyl-sn-glycero-3-phosphoglycerol (n-C12:0) + H2O => laurate + Glycerophosphoglycerol + H+ in the cytosol. Lysophospholipase L2 (2-acylglycerophosphoglycerol, n-C12:0), encoded by g.25726.CDS.2264 or g.25726.CDS.2551.
- 2-Acyl-sn-glycero-3-phosphoglycerol (n-C14:0) + H2O => Glycerophosphoglycerol + H+ + tetradecanoate (n-C14:0) in the cytosol. Lysophospholipase L2 (2-acylglycerophosphoglycerol, n-C14:0), encoded by g.25726.CDS.2264 or g.25726.CDS.2551.
- 2-Acyl-sn-glycero-3-phosphoglycerol (n-C14:1) + H2O => Glycerophosphoglycerol + H+ + tetradecenoate (n-C14:1) in the cytosol. Lysophospholipase L2 (2-acylglycerophosphoglycerol, n-C14:1), encoded by g.25726.CDS.2264 or g.25726.CDS.2551.
- 2-Acyl-sn-glycero-3-phosphoglycerol (n-C16:0) + H2O => Glycerophosphoglycerol + H+ + Hexadecanoate (n-C16:0) in the cytosol. Lysophospholipase L2 (2-acylglycerophosphoglycerol, n-C16:0), encoded by g.25726.CDS.2551 or g.25726.CDS.2264.
- 2-Acyl-sn-glycero-3-phosphoglycerol (n-C16:1) + H2O => Glycerophosphoglycerol + H+ + Hexadecenoate (n-C16:1) in the cytosol. Lysophospholipase L2 (2-acylglycerophosphoglycerol, n-C16:1), encoded by g.25726.CDS.2264 or g.25726.CDS.2551.
- 2-Acyl-sn-glycero-3-phosphoglycerol (n-C18:0) + H2O => Glycerophosphoglycerol + H+ + octadecanoate (n-C18:0) in the cytosol. Lysophospholipase L2 (2-acylglycerophosphoglycerol, n-C18:0), encoded by g.25726.CDS.2264 or g.25726.CDS.2551.
- 2-Acyl-sn-glycero-3-phosphoglycerol (n-C18:1) + H2O => Glycerophosphoglycerol + H+ + octadecenoate (n-C18:1) in the cytosol. Lysophospholipase L2 (2-acylglycerophosphoglycerol, n-C18:1), encoded by g.25726.CDS.2264 or g.25726.CDS.2551.
- CTP + O-phosphonatoethanaminium(1-) + H+ => CDP-ethanolamine(1-) + Diphosphate in the cytosol. Phosphoethanolamine Cytidyltransferase (EC 2.7.7.14), encoded by g.25726.CDS.117.

Genes: g.25726.CDS.991, g.25726.CDS.1929, g.25726.CDS.1112, g.25726.CDS.660, g.25726.CDS.2875, g.25726.CDS.3015, g.25726.CDS.2725, g.25726.CDS.1417, g.25726.CDS.2197, g.25726.CDS.510, g.25726.CDS.1182, g.25726.CDS.2558, g.25726.CDS.299, g.25726.CDS.2567, g.25726.CDS.2934, g.25726.CDS.1133, g.25726.CDS.986, g.25726.CDS.112, g.25726.CDS.2264, g.25726.CDS.2551, g.25726.CDS.117, g.25726.CDS.907, g.25726.CDS.2267, g.25726.CDS.1210